Glyoxylate and dicarboxylate metabolism in Ligilactobacillus ruminis ATCC 27782
Subsystem of Lactobacillus ruminis ATCC 27782 (Tjmoutinho/Lactobacillus), a genome-scale metabolic model of Ligilactobacillus ruminis ATCC 27782. It holds 3 reactions and 3 genes.
The model file names no subsystems; reactions are grouped by the subsystem or pathway that their identifiers have in BiGG, VMH, KEGG or MetaCyc, so a group may be only a fragment of its pathway.

1. glycine synthase (rxn00908_c), EC 1.4.4.2, 1.8.1.4, 2.1.2.10
   NAD + Glycine + Tetrahydrofolate <-> NADH + CO2 + NH3 + 5-10-Methylenetetrahydrofolate  (cytosol)
   Genes: 1069534_._5_._peg_._1215

2. 2-Phosphoglycolate phosphohydrolase (rxn00980_c), EC 3.1.3.18
   H2O + 2-Phosphoglycolate -> Phosphate + Glycolate  (cytosol)
   Genes: 1069534_._5_._peg_._1914

3. hydroxypyruvate carboxy-lyase (glycolaldehyde-forming) (rxn01014_c), EC 4.1.1.40
   H+ + Hydroxypyruvate <-> CO2 + Glycolaldehyde  (cytosol)
   Genes: 1069534_._5_._peg_._1742

Genes: 1069534_._5_._peg_._1215, 1069534_._5_._peg_._1914, 1069534_._5_._peg_._1742